A KEGG organism pathway
Organism: Amycolatopsis sp. AA4 (Prokaryotes > Bacteria > Actinomycetota > Amycolatopsis)
The steps and any description are KEGG's general ones. This genome's genes are matched to them by orthology.

[Reactions]
- Phosphoenolpyruvate <=> 3-Phosphonopyruvate (R00661, EC 5.4.2.9). Catalysed by phosphoenolpyruvate phosphomutase: CU254_05890.
- 2-Aminoethylphosphonate => Phosphonoacetaldehyde. 2-Aminoethylphosphonate + Pyruvate <=> Phosphonoacetaldehyde + L-Alanine (R04152, EC 2.6.1.37). Catalysed by 2-aminoethylphosphonate-pyruvate transaminase: CU254_05880.

This pathway is Phosphonate and phosphinate metabolism - Amycolatopsis sp. AA4.
KEGG pathway amyc00440
Class: Metabolism > Metabolism of other amino acids
